blankName (saracardoso/Metabolic_Models): Bile acid recycling
Organism: Homo sapiens
33 reactions and 16 genes.

reaction | equation | compartment | EC | gene rule | PMID
MAR01847 | H2O + sulfoglycolithocholate -> glycolithocholate + H+ + sulfate | cytosol | 3.1.6.2 | STS | 1606923, 10049998 Closed in the default model.
MAR01848 | AMP + choloyl-CoA + PPi <-> ATP + cholate + CoA | endoplasmic reticulum | 6.2.1.7 | SLC27A5 or SLC27A2 | 10749848, 10884298, 438652
MAR01875 | cholate [extracellular] + GSH [cytosol] + HCO3- [cytosol] -> cholate [cytosol] + GSH [extracellular] + HCO3- [extracellular] | several | - | SLC7A9 or SLCO1A2 or SLCO1B3 | 11076394, 11076396, 14579113 Closed in the default model.
MAR01883 | glutathionyl-leukotriene C4 [cytosol] + glycocholate [extracellular] + HCO3- [cytosol] <-> glutathionyl-leukotriene C4 [extracellular] + glycocholate [cytosol] + HCO3- [extracellular] | several | - | SLC7A9 or SLCO1A2 or SLCO1B3 | 11076394, 11076396, 14579113
MAR01868 | ATP [cytosol] + glycocholate [cytosol] + H2O [cytosol] -> ADP [cytosol] + glycocholate [extracellular] + H+ [cytosol] + Pi [cytosol] | several | - | ABCB11 or ABCC3 or ABCC4 or SLC51A or SLC51B or ABCC11 | 12663868, 17404808, 11076396 Closed in the default model.
MAR01862 | glycocholate [extracellular] + Na+ [extracellular] -> glycocholate [cytosol] + Na+ [cytosol] | several | - | SLC10A1 or SLC10A2 | 15297262 Closed in the default model.
MAR01863 | glycocholate [extracellular] + 2 Na+ [extracellular] -> glycocholate [cytosol] + 2 Na+ [cytosol] | several | - | SLC10A1 or SLC10A2 | 11076396, 11819755, 17404808, 6384004 Closed in the default model.
MAR01876 | glycocholate [extracellular] + GSH [cytosol] + HCO3- [cytosol] -> glycocholate [cytosol] + GSH [extracellular] + HCO3- [extracellular] | several | - | SLC7A9 or SLCO1A2 or SLCO1B3 | 11076394, 11076396, 14579113 Closed in the default model.
MAR01887 | chenodiol [extracellular] + HCO3- [cytosol] + S-glutathionyl-2-4-dinitrobenzene [cytosol] <-> chenodiol [cytosol] + HCO3- [extracellular] + S-glutathionyl-2-4-dinitrobenzene [extracellular] | several | - | SLC7A9 or SLCO1A2 or SLCO1B3 | 11076394, 11076396, 14579113
MAR01853 | ATP [cytosol] + chenodiol [cytosol] + H2O [cytosol] -> ADP [cytosol] + chenodiol [extracellular] + H+ [cytosol] + Pi [cytosol] | several | - | ABCC2 or ABCC1 | 14716480, 15209530, 15297262 Closed in the default model.
MAR01864 | chenodiol [extracellular] + 2 Na+ [extracellular] -> chenodiol [cytosol] + 2 Na+ [cytosol] | several | - | SLC10A1 or SLC10A2 | 11076396, 11819755, 17404808, 6384004 Closed in the default model.
MAR01886 | chenodiol [extracellular] + glutathionyl-leukotriene C4 [cytosol] + HCO3- [cytosol] -> chenodiol [cytosol] + glutathionyl-leukotriene C4 [extracellular] + HCO3- [extracellular] | several | - | SLC7A9 or SLCO1A2 or SLCO1B3 | 11076394, 11076396, 14579113 Closed in the default model.
MAR01888 | chenodiol [extracellular] + HCO3- [cytosol] + S-glutathionyl-ethacrynic acid [cytosol] -> chenodiol [cytosol] + HCO3- [extracellular] + S-glutathionyl-ethacrynic acid [extracellular] | several | - | SLC7A9 or SLCO1A2 or SLCO1B3 | 11076394, 11076396, 14579113 Closed in the default model.
MAR01884 | glycocholate [extracellular] + HCO3- [cytosol] + S-glutathionyl-2-4-dinitrobenzene [cytosol] -> glycocholate [cytosol] + HCO3- [extracellular] + S-glutathionyl-2-4-dinitrobenzene [extracellular] | several | - | SLC7A9 or SLCO1A2 or SLCO1B3 | 11076394, 11076396, 14579113 Closed in the default model.
MAR01885 | glycocholate [extracellular] + HCO3- [cytosol] + S-glutathionyl-ethacrynic acid [cytosol] -> glycocholate [cytosol] + HCO3- [extracellular] + S-glutathionyl-ethacrynic acid [extracellular] | several | - | SLC7A9 or SLCO1A2 or SLCO1B3 | 11076394, 11076396, 14579113 Closed in the default model.
MAR01880 | cholate [extracellular] + glutathionyl-leukotriene C4 [cytosol] + HCO3- [cytosol] -> cholate [cytosol] + glutathionyl-leukotriene C4 [extracellular] + HCO3- [extracellular] | several | - | SLC7A9 or SLCO1A2 or SLCO1B3 | 11076394, 11076396, 14579113 Closed in the default model.
MAR01881 | cholate [extracellular] + HCO3- [cytosol] + S-glutathionyl-2-4-dinitrobenzene [cytosol] -> cholate [cytosol] + HCO3- [extracellular] + S-glutathionyl-2-4-dinitrobenzene [extracellular] | several | - | SLC7A9 or SLCO1A2 or SLCO1B3 | 11076394, 11076396, 14579113 Closed in the default model.
MAR01882 | cholate [extracellular] + HCO3- [cytosol] + S-glutathionyl-ethacrynic acid [cytosol] -> cholate [cytosol] + HCO3- [extracellular] + S-glutathionyl-ethacrynic acid [extracellular] | several | - | SLC7A9 or SLCO1A2 or SLCO1B3 | 11076394, 11076396, 14579113 Closed in the default model.
MAR01896 | ATP [cytosol] + bilirubin-bisglucuronoside [cytosol] + H2O [cytosol] -> ADP [cytosol] + bilirubin-bisglucuronoside [extracellular] + H+ [cytosol] + Pi [cytosol] | several | - | ABCC2 or ABCC1 or ABCC3 | 16983557, 16847695 Closed in the default model.
MAR01865 | 2 Na+ [extracellular] + taurocholate [extracellular] -> 2 Na+ [cytosol] + taurocholate [cytosol] | several | - | SLC10A1 or SLC10A2 | 11076396, 11819755, 17404808, 6384004 Closed in the default model.
MAR01870 | ATP [cytosol] + H2O [cytosol] + taurocholate [cytosol] -> ADP [cytosol] + H+ [cytosol] + Pi [cytosol] + taurocholate [extracellular] | several | - | ABCB11 or ABCC3 or ABCC4 or SLC51A or SLC51B or ABCC11 | 12663868, 17404808, 11076396 Closed in the default model.
MAR01877 | GSH [cytosol] + HCO3- [cytosol] + taurocholate [extracellular] -> GSH [extracellular] + HCO3- [extracellular] + taurocholate [cytosol] | several | - | SLC7A9 or SLCO1A2 or SLCO1B3 | 11076394, 11076396, 14579113 Closed in the default model.
MAR01889 | glutathionyl-leukotriene C4 [cytosol] + HCO3- [cytosol] + taurocholate [extracellular] -> glutathionyl-leukotriene C4 [extracellular] + HCO3- [extracellular] + taurocholate [cytosol] | several | - | SLC7A9 or SLCO1A2 or SLCO1B3 | 11076394, 11076396, 14579113 Closed in the default model.
MAR01890 | HCO3- [cytosol] + S-glutathionyl-2-4-dinitrobenzene [cytosol] + taurocholate [extracellular] -> HCO3- [extracellular] + S-glutathionyl-2-4-dinitrobenzene [extracellular] + taurocholate [cytosol] | several | - | SLC7A9 or SLCO1A2 or SLCO1B3 | 11076394, 11076396, 14579113 Closed in the default model.
MAR01891 | HCO3- [cytosol] + S-glutathionyl-ethacrynic acid [cytosol] + taurocholate [extracellular] -> HCO3- [extracellular] + S-glutathionyl-ethacrynic acid [extracellular] + taurocholate [cytosol] | several | - | SLC7A9 or SLCO1A2 or SLCO1B3 | 11076394, 11076396, 14579113 Closed in the default model.
MAR01866 | 2 Na+ [extracellular] + taurochenodeoxycholate [extracellular] -> 2 Na+ [cytosol] + taurochenodeoxycholate [cytosol] | several | - | SLC10A1 or SLC10A2 | 11076396, 11819755, 17404808, 6384004 Closed in the default model.
MAR01872 | ATP [cytosol] + H2O [cytosol] + taurochenodeoxycholate [cytosol] -> ADP [cytosol] + H+ [cytosol] + Pi [cytosol] + taurochenodeoxycholate [extracellular] | several | - | ABCB11 or ABCC1 or ABCC3 or ABCC4 or SLC51A or SLC51B | 12663868, 17404808, 11076396 Closed in the default model.
MAR01879 | GSH [cytosol] + HCO3- [cytosol] + taurochenodeoxycholate [extracellular] -> GSH [extracellular] + HCO3- [extracellular] + taurochenodeoxycholate [cytosol] | several | - | SLC7A9 or SLCO1A2 or SLCO1B3 | 11076394, 11076396, 14579113 Closed in the default model.
MAR01892 | glutathionyl-leukotriene C4 [cytosol] + HCO3- [cytosol] + taurochenodeoxycholate [extracellular] -> glutathionyl-leukotriene C4 [extracellular] + HCO3- [extracellular] + taurochenodeoxycholate [cytosol] | several | - | SLC7A9 or SLCO1A2 or SLCO1B3 | 11076394, 11076396, 14579113 Closed in the default model.
MAR01893 | HCO3- [cytosol] + S-glutathionyl-2-4-dinitrobenzene [cytosol] + taurochenodeoxycholate [extracellular] -> HCO3- [extracellular] + S-glutathionyl-2-4-dinitrobenzene [extracellular] + taurochenodeoxycholate [cytosol] | several | - | SLC7A9 or SLCO1A2 or SLCO1B3 | 11076394, 11076396, 14579113 Closed in the default model.
MAR01894 | HCO3- [cytosol] + S-glutathionyl-ethacrynic acid [cytosol] + taurochenodeoxycholate [extracellular] -> HCO3- [extracellular] + S-glutathionyl-ethacrynic acid [extracellular] + taurochenodeoxycholate [cytosol] | several | - | SLC7A9 or SLCO1A2 or SLCO1B3 | 11076394, 11076396, 14579113 Closed in the default model.
MAR01867 | glycochenodeoxycholate [extracellular] + 2 Na+ [extracellular] -> glycochenodeoxycholate [cytosol] + 2 Na+ [cytosol] | several | - | SLC10A1 or SLC10A2 | 11076396, 11819755, 17404808, 6384004 Closed in the default model.
MAR01874 | ATP [cytosol] + glycochenodeoxycholate [cytosol] + H2O [cytosol] -> ADP [cytosol] + glycochenodeoxycholate [extracellular] + H+ [cytosol] + Pi [cytosol] | several | - | ABCB11 or ABCC3 or ABCC4 or SLC51A or SLC51B | 12663868, 17404808, 11076396 Closed in the default model.

Genes: STS, SLC27A5, SLC27A2, ABCC2, ABCC1, SLC10A1, SLC10A2, ABCB11, ABCC3, ABCC4, SLC51A, SLC51B, ABCC11, SLC7A9, SLCO1A2, SLCO1B3